One subsystem of EMBL GEMs Paracoccus yeei FDAARGOS 252, a genome-scale metabolic model of Paracoccus yeei FDAARGOS 252: 3 reactions and 4 genes.
The model file names no subsystems; reactions are grouped by the subsystem or pathway that their identifiers have in BiGG, VMH, KEGG or MetaCyc, so a group may be only a fragment of its pathway.

reaction | equation | compartment | EC | gene rule | PMID
Alcohol dehydrogenase  glycerol  NADP | D-Glyceraldehyde + H+ + NADPH → Glycerol + NADP+ | cytosol | 1.1.1.72 | WP_080621263.1 | -
Dihydroxyacetone kinase | ATP + Dihydroxyacetone → ADP + Dihydroxyacetone phosphate + H+ | cytosol | 2.7.1.29 | WP_080623274.1 | -
D-Glyceraldehyde dehydrogenase | D-Glyceraldehyde + H2O + NAD+ → (R)-Glycerate + 2 H+ + NADH | cytosol | 1.2.1.3 | adh or WP_080623007.1 | -

Genes: WP_080621263.1, WP_080623274.1, adh, WP_080623007.1

Subsystem: Glycerolipid metabolism